Glycolysis / Gluconeogenesis in an organism or community that the file does not name
Subsystem of AAA027D23_SEED_model (celawson87/reverseEcology), a genome-scale metabolic model of an organism or community that the file does not name. It holds 9 reactions and 15 genes.
The model file names no subsystems; reactions are grouped by the subsystem or pathway that their identifiers have in BiGG, VMH, KEGG or MetaCyc, so a group may be only a fragment of its pathway.

1. 2-Phospho-D-glycerate hydro-lyase (rxn00459_c0), EC 4.2.1.11
   2-Phospho-D-glycerate <=> H2O + Phosphoenolpyruvate  (cytosol_0)
   Genes: AAA027D23_CDS_246

2. ATP:pyruvate O2-phosphotransferase (rxn00148_c0), EC 2.7.1.40
   ATP + Pyruvate <=> Phosphoenolpyruvate + ADP  (cytosol_0)
   Genes: AAA027D23_CDS_795

3. GTP:oxaloacetate carboxy-lyase (transphosphorylating) (rxn00305_c0), EC 4.1.1.32
   H+ + Oxaloacetate + GTP => CO2 + Phosphoenolpyruvate + GDP  (cytosol_0)
   Genes: AAA027D23_CDS_898

4. Ethanol:NAD+ oxidoreductase (rxn00543_c0), EC 1.1.1.1
   Ethanol + NAD <=> H+ + NADH + Acetaldehyde  (cytosol_0)
   Genes: AAA027D23_CDS_656

5. Acetaldehyde:NAD+ oxidoreductase (rxn00506_c0), EC 1.2.1.3
   H2O + NAD + Acetaldehyde => 2 H+ + NADH + Acetate  (cytosol_0)
   Genes: AAA027D23_CDS_920 or AAA027D23_CDS_655 or AAA027D23_CDS_823 or AAA027D23_CDS_206

6. Acetate:CoA ligase (AMP-forming) (rxn00175_c0), EC 6.2.1.1
   H+ + ATP + Acetate + CoA <=> AMP + PPi + Acetyl-CoA  (cytosol_0)
   Genes: AAA027D23_CDS_568

7. 2-Phospho-D-glycerate 2,3-phosphomutase (rxn01106_c0), EC 5.4.2.4
   2-Phospho-D-glycerate <=> 3-Phosphoglycerate  (cytosol_0)
   Genes: AAA027D23_CDS_770 or AAA027D23_CDS_365 or AAA027D23_CDS_1055

8. pyruvate:thiamin diphosphate acetaldehydetransferase (rxn00011_c0), EC 2.2.1.6
   H+ + Pyruvate + TPP => 2-Hydroxyethyl-ThPP + CO2  (cytosol_0)
   Genes: (AAA027D23_CDS_1021 and unknown gene) or (AAA027D23_CDS_757 or AAA027D23_CDS_553)

9. 2-(alpha-Hydroxyethyl)thiamine diphosphate:lipoamide (rxn02342_c0), EC 1.2.4.1
   Lipoamide + 2-Hydroxyethyl-ThPP <=> S-Acetyldihydrolipoamide + TPP  (cytosol_0)
   Genes: AAA027D23_CDS_757 or AAA027D23_CDS_553

Genes: AAA027D23_CDS_246, AAA027D23_CDS_920, AAA027D23_CDS_655, AAA027D23_CDS_823, AAA027D23_CDS_206, AAA027D23_CDS_898, AAA027D23_CDS_1021, AAA027D23_CDS_757, AAA027D23_CDS_553, AAA027D23_CDS_568, AAA027D23_CDS_656, AAA027D23_CDS_770, AAA027D23_CDS_365, AAA027D23_CDS_1055, AAA027D23_CDS_795